One subsystem of Path2Models BMID000000140678, a genome-scale metabolic model of Brevibacillus brevis (strain 47 / JCM 6285 / NBRC 100599): 5 reactions and 15 genes.
The model assigns no subsystems; reactions are grouped by the KEGG pathway of their KEGG reaction, so a group may be only a fragment of its pathway. Arrows are two-way because the pipeline did not curate directions.

1. L-Alanine:NAD+ oxidoreductase (deaminating), EC 1.4.1.1
   H2O + L-alanine zwitterion + NAD(+) ⇌ H(+) + NADH(2-) + NH4(+) + pyruvate  (intracellular)
   Genes: BBR47_49390 or MetaCyc_GHYS_5099_MONOMER

2. L-glutamate:NAD+ oxidoreductase (deaminating), EC 1.4.1.2, 1.4.1.3, 1.4.1.4
   H2O + NAD(+) + L-glutamate ⇌ H(+) + NADH(2-) + NH4(+) + 2-oxoglutarate  (intracellular)
   Genes: BBR47_08520 or BBR47_24340 or BBR47_27260 or BBR47_32380 or MetaCyc_GHYS_948_MONOMER or MetaCyc_GHYS_2558_MONOMER

3. acetyl-CoA:phosphate acetyltransferase, EC 2.3.1.8
   CoA + acetyl phosphate(2-) ⇌ acetyl-CoA(4-) + phosphate  (intracellular)
   Genes: BBR47_56230 or MetaCyc_GHYS_5796_MONOMER

4. (5-L-glutamyl)-peptide:taurine 5-glutamyltransferase, EC 2.3.2.2
   taurine + (5-L-Glutamyl)-peptide ⇌ a peptide + 5-Glutamyl-taurine  (intracellular)
   Genes: BBR47_05520 or BBR47_36750 or BBR47_55520

5. ATP:acetate phosphotransferase, EC 2.7.2.1, 2.7.2.15
   acetyl phosphate(2-) + ADP ⇌ acetate + ATP  (intracellular)
   Genes: BBR47_49500 or MetaCyc_GHYS_5110_MONOMER

Genes: BBR47_49390, MetaCyc_GHYS_5099_MONOMER, BBR47_08520, BBR47_24340, BBR47_27260, BBR47_32380, MetaCyc_GHYS_948_MONOMER, MetaCyc_GHYS_2558_MONOMER, BBR47_56230, MetaCyc_GHYS_5796_MONOMER, BBR47_05520, BBR47_36750, BBR47_55520, BBR47_49500, MetaCyc_GHYS_5110_MONOMER

Subsystem: Taurine and hypotaurine metabolism